Organism: Haemophilus influenzae (strain ATCC 51907 / DSM 11121 / KW20 / Rd)
Category: Metabolite Pathway / Metabolic
Propagated by homology from SMP0653502

Description:
The metabolism of 1-Acyl-sn-glycero-3-phosphoethanolamine compounds represents a tightly coordinated sequence of biosynthetic and degradative processes that connect lipid metabolism with central carbon pathways such as glycolysis. The pathway typically begins with the formation of glycerol 3-phosphate, generated through the NADPH-dependent reduction of dihydroxyacetone phosphate (DHAP) by glycerol-3-phosphate dehydrogenase, linking the lipid pathway to glycolytic intermediates. This glycerol 3-phosphate then serves as a foundational scaffold for phospholipid biosynthesis. In the first acylation step, glycerol-3-phosphate acyltransferase transfers an acyl group from a corresponding acyl-CoA (such as lauroyl-, myristoyl-, or palmitoyl-CoA) to the sn-1 position, producing a lysophosphatidic acid (LysoPA) species. A second acyl chain, typically unsaturated, is added at the sn-2 position by 1-acylglycerol-3-phosphate O-acyltransferase, forming a fully acylated phosphatidic acid (PA). This PA is then activated by CDP-diglyceride synthetase using cytidine triphosphate (CTP) to yield CDP-diacylglycerol (CDP-DG), a key intermediate in the biosynthesis of phospholipids. Through the action of phosphatidylserine synthase, L-serine is incorporated to form phosphatidylserine (PS), which is subsequently decarboxylated by phosphatidylserine decarboxylase to produce phosphatidylethanolamine (PE). This PE can then undergo N-acylation of its ethanolamine headgroup, catalyzed by phospholipase A1, which transfers an additional acyl group (often saturated) from an acyl-CoA to form 1-Acyl-sn-glycero-3-phosphoethanolamine (N-acyl-PE). At this point, the N-acyl-PE molecule may function as a membrane-associated signaling or structural lipid. However, it can also be routed back into central metabolism. Glycerophosphoryl diester phosphodiesterase hydrolyzes the compound to yield 1-acyl-sn-glycerol 3-phosphate, ethanolamine, and a proton. The liberated ethanolamine is further catabolized by ethanolamine ammonia-lyase, which converts it into acetaldehyde and ammonia. Acetaldehyde is then oxidized by acetaldehyde dehydrogenase in the presence of NAD⁺ and Coenzyme A to form acetyl-CoA, a core metabolic intermediate that feeds directly into the TCA cycle or glycolysis via the acetyl-CoA.

Pathway: 1-Acyl-sn-glycero-3-phosphoglycerol (N-C16:0) metabolism (SMP0678033)